One subsystem of GCF_964246075.1 (pascalaldo/bigg_models_data), a genome-scale metabolic model of an organism or community that the file does not name: 43 reactions and 14 genes.
The model file names no subsystems; reactions are grouped by the subsystem or pathway that their identifiers have in BiGG, VMH, KEGG or MetaCyc, so a group may be only a fragment of its pathway.

1. Adenylate kinase (Inorganic triphosphate), EC 2.7.4.3
   AMP + Inorganic triphosphate <-> ADP + Diphosphate  (cytosol)
   Genes: CLOINNGCF_964246075_17245
   MetaNetX MNXR95451

2. Adenylate kinase (Inorganic triphosphate)
   AMP + Inorganic triphosphate <-> ADP + Diphosphate  (cytosol)
   Genes: CLOINNGCF_964246075_17245

3. NCAIR synthetase and NCAIR mutase
   5-amino-1-(5-phospho-D-ribosyl)imidazole + ATP + Bicarbonate -> 5-amino-1-(5-phospho-D-ribosyl)imidazole-4-carboxylate + ADP + H+ + Phosphate  (cytosol)
   Genes: CLOINNGCF_964246075_09045

4. DTTP cytidine 5'-phosphotransferase
   Cytidine + DTTP <-> CMP + DTDP + H+  (cytosol)
   Genes: CLOINNGCF_964246075_19540

5. NAD kinase dTTP
   DTTP + NAD+ <-> DTDP + NADP+ + H+  (cytosol)
   Genes: CLOINNGCF_964246075_09285

6. CMP deaminase, EC 3.5.4.12
   CMP + H2O + H+ -> Ammonium + UMP  (cytosol)
   Genes: CLOINNGCF_964246075_07485
   MetaNetX MNXR96803

7. CTP synthase  NH3, EC 6.3.4.2
   ATP + Ammonium + UTP -> ADP + CTP + 2 H+ + Phosphate  (cytosol)
   Genes: CLOINNGCF_964246075_15085
   Rhea 16597, 16598; KEGG R00571; MetaNetX MNXR96944

8. Cytidine kinase (ATP)
   ATP + Cytidine -> ADP + CMP + H+  (cytosol)
   Genes: CLOINNGCF_964246075_19540

9. Cytidine kinase (GTP)
   Cytidine + GTP -> CMP + GDP + H+  (cytosol)
   Genes: CLOINNGCF_964246075_19540

10. Cytidylate kinase (dCMP,dGTP)
   Cytidine + DGTP <-> CMP + DGDP + H+  (cytosol)
   Genes: CLOINNGCF_964246075_19540

11. DATP cytidine 5'-phosphotransferase
   Cytidine + DATP -> CMP + DADP + H+  (cytosol)
   Genes: CLOINNGCF_964246075_19540

12. DATP uridine 5'-phosphotransferase
   DATP + Uridine -> DADP + UMP + H+  (cytosol)
   Genes: CLOINNGCF_964246075_19540

13. DCTP cytidine 5'-phosphotransferase
   Cytidine + DCTP -> CMP + DCDP + H+  (cytosol)
   Genes: CLOINNGCF_964246075_19540

14. DGTP uridine 5'-phosphotransferase
   DGTP + Uridine -> DGDP + UMP + H+  (cytosol)
   Genes: CLOINNGCF_964246075_19540

15. Dihydoorotic acid dehydrogenase NAD
   (S)-Dihydroorotate + NAD+ -> H+ + NADH + Orotate  (cytosol)
   Genes: CLOINNGCF_964246075_15490 and CLOINNGCF_964246075_15495

16. Deoxyribokinase
   ATP + Deoxyribose -> 2-Deoxy-D-ribose 5-phosphate + ADP + H+  (cytosol)
   Genes: CLOINNGCF_964246075_14220

17. DTTP uridine 5'-phosphotransferase
   DTTP + Uridine -> DTDP + UMP + H+  (cytosol)
   Genes: CLOINNGCF_964246075_19540

18. DUTP cytidine 5'-phosphotransferase
   Cytidine + DUTP -> CMP + DUDP + H+  (cytosol)
   Genes: CLOINNGCF_964246075_19540

19. Deoxyuridine phosphorylase
   Deoxyuridine + Phosphate <-> 2-Deoxy-D-ribose 1-phosphate + Uracil  (cytosol)
   Genes: CLOINNGCF_964246075_05295 or CLOINNGCF_964246075_18645

20. Purine-nucleoside phosphorylase (Deoxyadenosine)
   Deoxyadenosine + Phosphate <-> 2-Deoxy-D-ribose 1-phosphate + Adenine  (cytosol)
   Genes: CLOINNGCF_964246075_18645

21. Purine-nucleoside phosphorylase (Deoxyguanosine)
   Deoxyguanosine + Phosphate <-> 2-Deoxy-D-ribose 1-phosphate + Guanine  (cytosol)
   Genes: CLOINNGCF_964246075_18645

22. Purine-nucleoside phosphorylase (Deoxyinosine)
   Deoxyinosine + Phosphate <-> 2-Deoxy-D-ribose 1-phosphate + Hypoxanthine  (cytosol)
   Genes: CLOINNGCF_964246075_18645

23. Purine-nucleoside phosphorylase (Inosine)
   Inosine + Phosphate <-> Hypoxanthine + Alpha-D-Ribose 1-phosphate  (cytosol)
   Genes: CLOINNGCF_964246075_18645

24. Purine-nucleoside phosphorylase (Adenosine)
   Adenosine + Phosphate <-> Adenine + Alpha-D-Ribose 1-phosphate  (cytosol)
   Genes: CLOINNGCF_964246075_18645

25. Purine-nucleoside phosphorylase (Xanthosine)
   Phosphate + Xanthosine <-> Alpha-D-Ribose 1-phosphate + Xanthine  (cytosol)
   Genes: CLOINNGCF_964246075_18645

26. Pyrimidine-nucleoside phosphorylase (cytosine)
   Cytidine + Phosphate <-> Cytosine + Alpha-D-Ribose 1-phosphate  (cytosol)
   Genes: CLOINNGCF_964246075_05295

27. DUTP uridine 5'-phosphotransferase
   DUTP + Uridine -> DUDP + UMP + H+  (cytosol)
   Genes: CLOINNGCF_964246075_19540

28. 5-Methylcytosine aminohydrolase, EC 3.5.4.1
   5-Methylcytosine + H2O + H+ -> Ammonium + Thymine  (cytosol)
   Genes: CLOINNGCF_964246075_09320
   Rhea 30759, 30760; KEGG R01411; MetaNetX MNXR101425

29. Nucleoside triphosphate pyrophosphorylase (ditp)
   DITP(4-) + H2O -> DIMP C10H12N4O7P + Diphosphate + H+  (cytosol)
   Genes: CLOINNGCF_964246075_06690

30. Nucleoside triphosphate pyrophosphorylase (xtp)
   H2O + XTP -> Diphosphate + Xanthosine 5'-phosphate + H+  (cytosol)
   Genes: CLOINNGCF_964246075_06690

31. Nucleoside triphosphate pyrophosphorylase (dgtp)
   DGTP + H2O -> DGMP + Diphosphate + H+  (cytosol)
   Genes: CLOINNGCF_964246075_06690

32. Nucleoside triphosphate pyrophosphorylase (gtp)
   GTP + H2O -> GMP + Diphosphate + H+  (cytosol)
   Genes: CLOINNGCF_964246075_06690

33. Nucleoside triphosphate pyrophosphorylase (utp)
   H2O + UTP -> Diphosphate + UMP + H+  (cytosol)
   Genes: CLOINNGCF_964246075_06690

34. Nucleoside triphosphate pyrophosphorylase (itp)
   H2O + ITP -> IMP + Diphosphate + H+  (cytosol)
   Genes: CLOINNGCF_964246075_06690

35. Purine-nucleoside phosphorylase (Guanosine)
   Guanosine + Phosphate -> Guanine + Alpha-D-Ribose 1-phosphate  (cytosol)
   Genes: CLOINNGCF_964246075_18645

36. Pyrimidine-nucleoside phosphorylase (uracil)
   Phosphate + Uridine -> Alpha-D-Ribose 1-phosphate + Uracil  (cytosol)
   Genes: CLOINNGCF_964246075_05295

37. UTP cytidine 5'-phosphotransferase
   Cytidine + UTP -> CMP + UDP + H+  (cytosol)
   Genes: CLOINNGCF_964246075_19540

38. DCTP uridine 5'-phosphotransferase
   DCTP + Uridine -> DCDP + UMP + H+  (cytosol)
   Genes: CLOINNGCF_964246075_19540

39. UTP uridine 5'-phosphotransferase
   Uridine + UTP -> UDP + UMP + H+  (cytosol)
   Genes: CLOINNGCF_964246075_19540

40. Uridine kinase (ATP:Uridine)
   ATP + Uridine -> ADP + UMP + H+  (cytosol)
   Genes: CLOINNGCF_964246075_19540

41. Uridine kinase (GTP:Uridine)
   GTP + Uridine -> GDP + UMP + H+  (cytosol)
   Genes: CLOINNGCF_964246075_19540

42. Uridine kinase (ITP:Uridine)
   ITP + Uridine -> IDP + UMP + H+  (cytosol)
   Genes: CLOINNGCF_964246075_19540

43. ITP cytidine 5'-phosphotransferase
   Cytidine + ITP -> CMP + IDP + H+  (cytosol)
   Genes: CLOINNGCF_964246075_14990

Subsystem: Nucleotide Metabolism